CC4414_CarveMe_Model (pramotec/GSMN_chlamy): Pyruvate metabolism
Organism: an organism or community that the file does not name
17 reactions and 23 genes.
The model file names no subsystems; reactions are grouped by the subsystem or pathway that their identifiers have in BiGG, VMH, KEGG or MetaCyc, so a group may be only a fragment of its pathway.

reaction | equation | compartment | EC | gene rule | PMID
AADb | Acetate + ATP ⇌ Acetyl-adenylate + Diphosphate | cytosol | - | g13773_t1 | -
AADa | Acetyl-adenylate + CoA ⇌ Acetyl-CoA + AMP | cytosol | - | g13773_t1 | -
Acetaldehyde dehydrogenase (acetylating) | Acetaldehyde + CoA + NAD+ ⇌ Acetyl-CoA + H+ + NADH | cytosol | 1.2.1.10 | g10968_t1 or g19724_t1 or g19726_t1 | -
Phosphotransacetylase | Acetyl-CoA + Phosphate ⇌ Acetyl phosphate + CoA | cytosol | 2.3.1.8 | g14140_t1 or g17018_t1 or g5986_t1 | -
Acetate kinase | Acetate + ATP ⇌ Acetyl phosphate + ADP | cytosol | 2.7.2.1, 2.7.2.15 | g14099_t1 or g2255_t1 | -
Acetyl-CoA synthetase | Acetate + ATP + CoA → Acetyl-CoA + AMP + Diphosphate | cytosol | 6.2.1.1 | g12380_t1 or g13773_t1 or g3001_t1 or g5432_t1 | -
Alcohol dehydrogenase (L-lactaldehyde) | L-Lactaldehyde + NAD+ ⇌ H+ + Methylglyoxal + NADH | cytosol | 1.1.1.21, 1.1.1.6, 1.1.1.78 | g16315_t1 | -
Aldose reductase (acetol) | Acetol cytosol + H+ + NADPH → (S)-Propane-1,2-diol + NADP+ | cytosol | - | g13563_t1 | -
D-Lactaldehyde NAD+ oxidoreductase (glutathione-formylating) | Reduced glutathione + D-Lactaldehyde + NAD+ ⇌ H+ + (R)-S-Lactoylglutathione + NADH | cytosol | - | g16315_t1 | -
D-lactate dehydrogenase | D-Lactate + NAD+ ⇌ H+ + NADH + Pyruvate | cytosol | 1.1.1.28 | g16505_t1 or g2720_t1 | -
D3AIBT | D-3-Amino-isobutanoate + Pyruvate ⇌ 2-Methyl-3-oxopropanoate + L-Alanine | cytosol | - | - | -
Pyruvate formate lyase | CoA + Pyruvate → Acetyl-CoA + Formate | cytosol | 2.3.1.54 | g13067_t1 or g15910_t1 or g326_t1 or (g13067_t1 and g326_t1) | -
Pyruvate flavodoxin oxidoreductase | CoA + Flavodoxin (oxidized) - obsolete + H+ + Pyruvate → Acetyl-CoA + CO2 + Flavodoxin (reduced) - obsolete | cytosol | 1.2.7.-, 1.2.7.1 | g9217_t1 | -
Pyruvate decarboxylase | H+ + Pyruvate → Acetaldehyde + CO2 | cytosol | 4.1.1.1 | g2565_t1 | -
Alcohol dehydrogenase  reverse rxn  acetaldehyde   ethanol | Acetaldehyde + H+ + NADH ⇌ Ethanol + NAD+ | cytosol | 1.1.1.1, 1.1.1.71 | g16315_t1 or g63_t1 | -
Alcohol dehydrogenase (ethanol) | Ethanol + NAD+ ⇌ Acetaldehyde + H+ + NADH | cytosol | 1.1.1.1, 1.1.1.71 | g10968_t1 or g16315_t1 or g19724_t1 | -
Sodium transport out via ABC system | ATP [cytosol] + H2O [cytosol] + Sodium [cytosol] → ADP [cytosol] + H+ [cytosol] + Sodium [extracellular space] + Phosphate [cytosol] | several | 3.6.3.15, 3.6.3.7 | g15513_t1 | -